Anthocyanin biosynthesis in Dechloromonas aromatica RCB
Subsystem of Dechloromonas_aromatica_RCB_SEED_model (elenagasl/regolith-fertilization-models), a genome-scale metabolic model of Dechloromonas aromatica RCB. It holds 6 reactions and 1 gene.
The model file names no subsystems; reactions are grouped by the subsystem or pathway that their identifiers have in BiGG, VMH, KEGG or MetaCyc, so a group may be only a fragment of its pathway.

1. hydroxycinnamoyl CoA anthocyanidin 3 5 diglucoside 5 O glucoside 6 O hydroxycinnamoyltransferase, EC 2.3.1.153
   4-Coumaroyl-CoA + Pelargonin ⇌ CoA + Pelargonidin 3-O-beta-D-glucoside 5-O-(6-coumaroyl-beta-D-glucoside)  (cytosol_0)
   Genes: fig|159087.6.peg.224

2. hydroxycinnamoyl CoA anthocyanidin 3 5 diglucoside 5 O glucoside 6 O hydroxycinnamoyltransferase, EC 2.3.1.153
   Caffeoyl-CoA + Cyanin ⇌ CoA + Cyanidin 3-glucoside 5-caffeoylglucoside  (cytosol_0)
   Genes: fig|159087.6.peg.224

3. hydroxycinnamoyl CoA anthocyanidin 3 5 diglucoside 5 O glucoside 6 O hydroxycinnamoyltransferase, EC 2.3.1.153
   Caffeoyl-CoA + Delphin ⇌ CoA + Delphinidin 3-glucoside 5-caffoyl-glucoside  (cytosol_0)
   Genes: fig|159087.6.peg.224

4. hydroxycinnamoyl CoA anthocyanidin 3 5 diglucoside 5 O glucoside 6 O hydroxycinnamoyltransferase, EC 2.3.1.153
   4-Coumaroyl-CoA + Delphin ⇌ CoA + Delphinidin 3-O-beta-D-glucoside 5-O-(6-coumaroyl-beta-D-glucoside)  (cytosol_0)
   Genes: fig|159087.6.peg.224

5. hydroxycinnamoyl CoA anthocyanidin 3 5 diglucoside 5 O glucoside 6 O hydroxycinnamoyltransferase, EC 2.3.1.153
   Caffeoyl-CoA + Pelargonin ⇌ CoA + Pelargonidin 3-glucoside 5-caffeoylglucoside  (cytosol_0)
   Genes: fig|159087.6.peg.224

6. hydroxycinnamoyl CoA anthocyanidin 3 5 diglucoside 5 O glucoside 6 O hydroxycinnamoyltransferase, EC 2.3.1.153
   4-Coumaroyl-CoA + Cyanin ⇌ CoA + Cyanidin 3-O-beta-D-glucoside 5-O-(6-coumaroyl-beta-D-glucoside)  (cytosol_0)
   Genes: fig|159087.6.peg.224